One subsystem of bsubtilis (hollowjellyfish0405/GEM-Analysis-gapseq-AlphaGEM-Zebrafish), a genome-scale metabolic model of an organism or community that the file does not name: 37 reactions and 13 genes.

1. ATP:D-glucose 6-phosphotransferase, EC 2.7.1.1, 2.7.1.2
   D-Glucose + ATP => H+ + ADP + D-glucose-6-phosphate  (cytosol)
   Genes: sp_P54495_P54495

2. D-glucose-6-phosphate aldose-ketose-isomerase, EC 5.3.1.9
   D-glucose-6-phosphate <=> D-fructose-6-phosphate  (cytosol)
   Genes: sp_P80860_P80860

3. D-Fructose 6-phosphate:D-glyceraldehyde-3-phosphate glycolaldehyde transferase, EC 2.2.1.1
   D-fructose-6-phosphate + Glyceraldehyde3-phosphate <=> D-Xylulose5-phosphate + D-Erythrose4-phosphate  (cytosol)
   Genes: sp_P45694_P45694

4. D-Ribulose-5-phosphate 3-epimerase, EC 5.1.3.1
   D-Ribulose5-phosphate <=> D-Xylulose5-phosphate  (cytosol)
   Genes: sp_O34557_O34557

5. Sedoheptulose-7-phosphate:D-glyceraldehyde-3-phosphate glycolaldehyde transferase, EC 2.2.1.1
   Glyceraldehyde3-phosphate + Sedoheptulose7-phosphate <=> ribose-5-phosphate + D-Xylulose5-phosphate  (cytosol)
   Genes: sp_P45694_P45694

6. D-ribose-5-phosphate aldose-ketose-isomerase, EC 5.3.1.6
   ribose-5-phosphate <=> D-Ribulose5-phosphate  (cytosol)

7. D-ribose-5-phosphate aldose-ketose-isomerase, EC 5.3.1.6
   alpha-D-Ribose 5-phosphate <=> D-Ribulose5-phosphate  (cytosol)

8. sedoheptulose-7-phosphate:D-glyceraldehyde-3-phosphate glycolaldehydetransferase, EC 2.2.1.1
   ribose-5-phosphate + Aminofructose 6-phosphate <=> Sedoheptulose7-phosphate + Iminoerythrose 4-phosphate  (cytosol)
   Genes: sp_P45694_P45694

9. sedoheptulose-7-phosphate:D-glyceraldehyde-3-phosphate glyceronetransferase, EC 2.2.1.2
   Glyceraldehyde3-phosphate + Sedoheptulose7-phosphate <=> D-fructose-6-phosphate + D-Erythrose4-phosphate  (cytosol)
   Genes: sp_P19669_P19669

10. beta-D-Glucose 6-phosphate ketol-isomerase, EC 5.3.1.9
   beta-D-Glucose 6-phosphate <=> D-fructose-6-phosphate  (cytosol)
   Genes: sp_P80860_P80860

11. beta-D-Fructose 6-phosphate:D-glyceraldehyde-3-phosphate glycolaldehyde transferase, EC 2.2.1.1
   Glyceraldehyde3-phosphate + 6-O-phosphonato-beta-D-fructofuranose <=> D-Xylulose5-phosphate + D-Erythrose4-phosphate  (cytosol)
   Genes: sp_P45694_P45694

12. D-xylulose-5-phosphate:thiamin diphosphate glycolaldehydetransferase, EC 2.2.1.1
   TPP + D-Xylulose5-phosphate <=> Glyceraldehyde3-phosphate + 2-(1,2-Dihydroxyethyl)-TPP  (cytosol)
   Genes: sp_P45694_P45694

13. D-Glyceraldehyde-3-phosphate:NAD+ oxidoreductase(phosphorylating), EC 1.2.1.12
   Phosphate + NAD + Glyceraldehyde3-phosphate <=> H+ + NADH + 1,3-Bisphospho-D-glycerate  (cytosol)
   Genes: sp_O34425_O34425 or sp_P09124_P09124

14. ATP:3-phospho-D-glycerate 1-phosphotransferase, EC 2.7.2.3
   ATP + 3-Phosphoglycerate <=> ADP + 1,3-Bisphospho-D-glycerate  (cytosol)
   Genes: sp_P40924_P40924

15. Sedoheptulose-7-phosphate:D-glyceraldehyde-3-phosphate glycolaldehyde transferase, EC 2.2.1.1
   Glyceraldehyde3-phosphate + Sedoheptulose7-phosphate <=> D-Xylulose5-phosphate + alpha-D-Ribose 5-phosphate  (cytosol)
   Genes: sp_P45694_P45694

16. sedoheptulose-7-phosphate:D-glyceraldehyde-3-phosphate glycolaldehydetransferase, EC 2.2.1.1
   Aminofructose 6-phosphate + alpha-D-Ribose 5-phosphate <=> Sedoheptulose7-phosphate + Iminoerythrose 4-phosphate  (cytosol)
   Genes: sp_P45694_P45694

17. D-Sedoheptulose-7-phosphate:thiamin diphosphate glycolaldehydetransferase, EC 2.2.1.1
   TPP + Sedoheptulose7-phosphate <=> ribose-5-phosphate + 2-(1,2-Dihydroxyethyl)-TPP  (cytosol)
   Genes: sp_P45694_P45694

18. D-Sedoheptulose-7-phosphate:thiamin diphosphate glycolaldehydetransferase, EC 2.2.1.1
   TPP + Sedoheptulose7-phosphate <=> 2-(1,2-Dihydroxyethyl)-TPP + alpha-D-Ribose 5-phosphate  (cytosol)
   Genes: sp_P45694_P45694

19. alpha-D-Glucose 6-phosphate ketol-isomerase, EC 5.3.1.9
   D-glucose-6-phosphate <=> beta-D-Glucose 6-phosphate  (cytosol)
   Genes: sp_P80860_P80860

20. ATP:acetate phosphotransferase, EC 2.7.2.1
   ATP + Acetate <=> ADP + Acetylphosphate  (cytosol)
   Genes: sp_P37877_P37877

21. 2-phospho-D-glycerate hydro-lyase (phosphoenolpyruvate-forming), EC 4.2.1.11
   2-Phospho-D-glycerate <=> H2O + Phosphoenolpyruvate  (cytosol)
   Genes: sp_P37869_P37869

22. ATP:pyruvate 2-O-phosphotransferase, EC 2.7.1.40
   H+ + ADP + Phosphoenolpyruvate => Pyruvate + ATP  (cytosol)
   Genes: sp_P80885_P80885

23. (S)-Lactate:NAD+ oxidoreductase, EC 1.1.1.27
   NAD + L-Lactate <=> H+ + Pyruvate + NADH  (cytosol)
   Genes: sp_P13714_P13714

24. GTP:pyruvate 2-O-phosphotransferase, EC 2.7.1.40
   H+ + Phosphoenolpyruvate + GDP => Pyruvate + GTP  (cytosol)
   Genes: sp_P80885_P80885

25. CTP:pyruvate 2-O-phosphotransferase, EC 2.7.1.40
   H+ + Phosphoenolpyruvate + CDP => Pyruvate + CTP  (cytosol)
   Genes: sp_P80885_P80885

26. UTP:pyruvate 2-O-phosphotransferase, EC 2.7.1.40
   H+ + UDP + Phosphoenolpyruvate => Pyruvate + UTP  (cytosol)
   Genes: sp_P80885_P80885

27. ITP:pyruvate 2-O-phosphotransferase, EC 2.7.1.40
   H+ + Phosphoenolpyruvate + IDP => Pyruvate + ITP  (cytosol)
   Genes: sp_P80885_P80885

28. dATP:pyruvate 2-O-phosphotransferase, EC 2.7.1.40
   H+ + Phosphoenolpyruvate + dADP => Pyruvate + dATP  (cytosol)
   Genes: sp_P80885_P80885

29. dGTP:pyruvate 2-O-phosphotransferase, EC 2.7.1.40
   H+ + Phosphoenolpyruvate + dGDP => Pyruvate + dGTP  (cytosol)
   Genes: sp_P80885_P80885

30. NTP:pyruvate O2-phosphotransferase, EC 2.7.1.40
   H+ + Phosphoenolpyruvate + NDP => Pyruvate + NTP  (cytosol)
   Genes: sp_P80885_P80885

31. 2-Phospho-D-glycerate 2,3-phosphomutase, EC 5.4.2.12
   2-Phospho-D-glycerate <=> 3-Phosphoglycerate  (cytosol)
   Genes: sp_P39773_P39773

32. ATP:beta-D-glucose 6-phosphotransferase, EC 2.7.1.1, 2.7.1.2
   beta-D-Glucose + ATP => H+ + ADP + beta-D-Glucose 6-phosphate  (cytosol)
   Genes: sp_P54495_P54495

33. 3-Mercaptolactate:NAD+ oxidoreductase, EC 1.1.1.27
   NAD + 3-Mercaptolactate <=> H+ + NADH + Mercaptopyruvate  (cytosol)
   Genes: sp_P13714_P13714

34. 3-Phospho-D-erythronate hydro-lyase, EC 4.2.1.11
   3-Phospho-D-erythronate <=> H2O + Phosphoenol-4-deoxy-3-tetrulosonate  (cytosol)
   Genes: sp_P37869_P37869

35. ATP:alpha-D-glucose 6-phosphotransferase, EC 2.7.1.1, 2.7.1.2
   ATP + ALPHA-D-GLUCOSE => H+ + ADP + 6-O-phosphonato-alpha-D-glucopyranose  (cytosol)
   Genes: sp_P54495_P54495

36. alpha-D-Glucose 6-phosphate ketol-isomerase, EC 5.3.1.9
   6-O-phosphonato-alpha-D-glucopyranose <=> 6-O-phosphonato-beta-D-fructofuranose  (cytosol)
   Genes: sp_P80860_P80860

37. Ribulose Phosphate 3 Epimerase, EC 5.1.3.1
   L-ribulose-5-phosphate <=> L-Xylulose 5-phosphate  (cytosol)
   Genes: sp_O34557_O34557

Genes: sp_P80885_P80885, sp_P54495_P54495, sp_P37877_P37877, sp_P37869_P37869, sp_P13714_P13714, sp_P80860_P80860, sp_O34425_O34425, sp_P09124_P09124, sp_P45694_P45694, sp_P40924_P40924, sp_P39773_P39773, sp_O34557_O34557, sp_P19669_P19669

Subsystem: Bifidobacterium shunt